model (mjenior/Klebsiella_2021): Threonine and Lysine Metabolism
Organism: Klebsiella pneumoniae subsp. pneumoniae MGH 78578
11 reactions and 13 genes.
The model file names no subsystems; reactions are grouped by the subsystem or pathway that their identifiers have in BiGG, VMH, KEGG or MetaCyc, so a group may be only a fragment of its pathway.

1. Aspartate kinase, EC 2.7.2.4
   L-Aspartate + ATP C10H12N5O13P3 => 4-Phospho-L-aspartate + ADP C10H12N5O10P2  (cytosol)
   Genes: lysC or thrA or metL

2. Aspartate-semialdehyde dehydrogenase, EC 1.2.1.11
   4-Phospho-L-aspartate + H+ + NADPH => L-Aspartate 4-semialdehyde + NADP+ + Phosphate  (cytosol)
   Genes: asd

3. Dihydrodipicolinate synthase
   L-Aspartate 4-semialdehyde + Pyruvate => 2,3-Dihydrodipicolinate + 2 H2O + H+  (cytosol)
   Genes: dapA

4. Dihydrodipicolinate reductase (NADPH), EC 1.3.1.26
   2,3-Dihydrodipicolinate + H+ + NADPH => NADP+ + 2,3,4,5-Tetrahydrodipicolinate  (cytosol)
   Genes: dapB

5. Tetrahydrodipicolinate succinylase, EC 2.3.1.117
   H2O + Succinyl-CoA + 2,3,4,5-Tetrahydrodipicolinate => CoA + N-Succinyl-2-L-amino-6-oxoheptanedioate  (cytosol)
   Genes: dapD

6. Succinyldiaminopimelate transaminase, EC 2.6.1.17
   L-Glutamate + N-Succinyl-2-L-amino-6-oxoheptanedioate => 2-Oxoglutarate + N-Succinyl-LL-2,6-diaminoheptanedioate  (cytosol)
   Genes: argD or KPN_01493 or argD

7. Succinyl-diaminopimelate desuccinylase, EC 3.5.1.18
   H2O + N-Succinyl-LL-2,6-diaminoheptanedioate => LL-2,6-Diaminoheptanedioate + Succinate  (cytosol)
   Genes: dapE

8. Diaminopimelate epimerase, EC 5.1.1.7
   LL-2,6-Diaminoheptanedioate => Meso-2,6-Diaminoheptanedioate  (cytosol)
   Genes: dapF

9. Homoserine dehydrogenase (NADPH), EC 1.1.1.3
   L-Aspartate 4-semialdehyde + H+ + NADPH => L-Homoserine + NADP+  (cytosol)
   Genes: metL or thrA

10. Homoserine kinase, EC 2.7.1.39
   ATP C10H12N5O13P3 + L-Homoserine => ADP C10H12N5O10P2 + H+ + O-Phospho-L-homoserine  (cytosol)
   Genes: thrB

11. Threonine synthase, EC 4.2.3.1
   H2O + O-Phospho-L-homoserine => Phosphate + L-Threonine  (cytosol)
   Genes: thrC